De Novo Triacylglycerol Biosynthesis TG(i-22:0/15:0/16:0) (SMP0041700, PW042604)

Organism: Homo sapiens
Category: Metabolite Pathway / Metabolic

Summary
A triglyceride (TG, triacylglycerol, TAG, or triacylglyceride) is an ester derived from glycerol and three fatty acids. Triglycerides are the main constituents of body fat in humans and other animals, as well as vegetable fat. They are also present in the blood to enable the bidirectional transference of adipose fat and blood glucose from the liver, and are a major component of human skin oils. (Wikipedia) De novo biosynthesis of triglycerides is also known as the phosphatidic acid pathway, and it is mainly associated with the liver and adipose tissue. All membrane-localized enzymes are coloured dark green in the image. First, dihydroxyacetone phosphate (or glycerone phosphate) from glycolysis is used by the cytosolic enzyme glycerol-3-phosphate dehydrogenase [NAD(+)] to synthesize sn-glycerol 3-phosphate. Second, the mitochondrial outer membrane enzyme glycerol-3-phosphate acyltransferase esterifies an acyl-group to the sn-1 position of sn-glycerol 3-phosphate to form 1-acyl-sn-glycerol 3-phosphate (lysophosphatidic acid or LPA). The next three steps are localized to the endoplasmic reticulum membrane. The enzyme 1-acyl-sn-glycerol-3-phosphate acyltransferase converts LPA into phosphatidic acid (1,2-diacyl-sn-glycerol 3-phosphate) by esterifying an acyl-group to the sn-2 position of the glycerol backbone. Next, magnesium-dependent phosphatidate phosphatase catalyzes the conversion of phosphatidic acid into diacylglycerol. Last, the enzyme diacylglycerol O-acyltransferase synthesizes triacylglycerol from diacylglycerol and a fatty acyl-CoA.

Reactions and transport
1. NADH + Dihydroxyacetone phosphate + Hydrogen Ion => NAD + Glycerol 3-phosphate; catalyst: Glycerol-3-phosphate dehydrogenase [NAD(+)], cytoplasmic (GPD1)
2. Isodocosanoyl-CoA + Glycerol 3-phosphate => Coenzyme A + LPA(i-22:0/0:0); catalyst: Glycerol-3-phosphate acyltransferase 1, mitochondrial (GPAM)
3. LPA(i-22:0/0:0) + Pentadecanoyl-CoA => Coenzyme A + PA(i-22:0/15:0); catalyst: 1-acyl-sn-glycerol-3-phosphate acyltransferase alpha (AGPAT1)
4. Water + PA(i-22:0/15:0) => DG(i-22:0/15:0/0:0) + Phosphate; catalyst: Phosphatidate phosphatase LPIN1 (LPIN1)
5. DG(i-22:0/15:0/0:0) + Palmityl-CoA => Coenzyme A + TG(i-22:0/15:0/16:0); catalyst: Diacylglycerol O-acyltransferase 1 (DGAT1)

Linked pathways
Glycolysis via Dihydroxyacetone phosphate

Proteins
Glycerol-3-phosphate acyltransferase 1, mitochondrial (GPAM, Q9HCL2); Glycerol-3-phosphate dehydrogenase [NAD(+)], cytoplasmic (GPD1, P21695); 1-acyl-sn-glycerol-3-phosphate acyltransferase alpha (AGPAT1, Q99943); Diacylglycerol O-acyltransferase 1 (DGAT1, O75907); Phosphatidate phosphatase LPIN1 (LPIN1, Q14693)

Metabolites
Coenzyme A; DG(i-22:0/15:0/0:0); Dihydroxyacetone phosphate; Glycerol 3-phosphate; Hydrogen Ion; Isodocosanoyl-CoA; LPA(i-22:0/0:0); NAD; NADH; PA(i-22:0/15:0); Palmityl-CoA; Pentadecanoyl-CoA; Phosphate; TG(i-22:0/15:0/16:0); Water

References
PMID 18238778, PMID 21873652, PMID 16214399, PMID 8944226, PMID 24549054, PMID 7772607, PMID 14702039, PMID 17974005